A KEGG organism pathway
Organism: Lachnoanaerobaculum gingivalis (Prokaryotes > Bacteria > Clostridia > Lachnoanaerobaculum)
The steps and any description are KEGG's general ones. This genome's genes are matched to them by orthology.

[Reaction sequence 1 (genes listed for only part of it)]
(1) IMP => Xanthosine 5'-phosphate. IMP + NAD+ + H2O <=> Xanthosine 5'-phosphate + NADH + H+ (R01130, EC 1.1.1.205). Catalysed by IMP dehydrogenase: guaB (QJR73_02305).
(2) Xanthosine 5'-phosphate => GMP. ATP + Xanthosine 5'-phosphate + Ammonia <=> AMP + Diphosphate + GMP (R01230, EC 6.3.5.2). Catalysed by GMP synthase (glutamine-hydrolysing): guaA (QJR73_09060). Alternatively: ATP + Xanthosine 5'-phosphate + L-Glutamine + H2O <=> AMP + Diphosphate + GMP + L-Glutamate (R01231, EC 6.3.5.2). Catalysed by GMP synthase (glutamine-hydrolysing): guaA.
(3) GMP <=> GDP. ATP + GMP <=> ADP + GDP (R00332, EC 2.7.4.8). Catalysed by guanylate kinase: gmk (QJR73_05460).
(4) GDP <=> GTP. Reaction R00330. No gene is listed for this step.

[Reaction sequence 2 (genes listed for only part of it)]
(1) ADP => dADP. dADP + Thioredoxin disulfide + H2O <=> Thioredoxin + ADP (R02017, EC 1.17.4.1). Catalysed by ribonucleoside-diphosphate reductase alpha chain: QJR73_13745; ribonucleoside-diphosphate reductase beta chain: QJR73_13740.
(2) dADP <=> dATP. Reaction R01137. No gene is listed for this step.
(3) New starting compound: GDP => dGDP. dGDP + Thioredoxin disulfide + H2O <=> GDP + Thioredoxin (R02019, EC 1.17.4.1). Catalysed by ribonucleoside-diphosphate reductase alpha chain: QJR73_13745; ribonucleoside-diphosphate reductase beta chain: QJR73_13740.
(4) dGDP <=> dGTP. Reaction R01857. No gene is listed for this step.
(5) New starting compound: CDP => dCDP. dCDP + Thioredoxin disulfide + H2O <=> Thioredoxin + CDP (R02024, EC 1.17.4.1). Catalysed by ribonucleoside-diphosphate reductase alpha chain: QJR73_13745; ribonucleoside-diphosphate reductase beta chain: QJR73_13740.
(6) dCDP <=> dCTP. Reaction R02326. No gene is listed for this step.
(7) New starting compound: UDP <=> dUDP. dUDP + Thioredoxin disulfide + H2O <=> Thioredoxin + UDP (R02018, EC 1.17.4.1). Catalysed by ribonucleoside-diphosphate reductase alpha chain: QJR73_13745; ribonucleoside-diphosphate reductase beta chain: QJR73_13740.
(8) dUDP <=> dUTP. Reaction R02331. No gene is listed for this step.

[Reaction sequence 3 (genes listed for only part of it)]
(1) IMP => N6-(1,2-Dicarboxyethyl)-AMP. GTP + IMP + L-Aspartate <=> GDP + Orthophosphate + N6-(1,2-Dicarboxyethyl)-AMP (R01135, EC 6.3.4.4). Catalysed by adenylosuccinate synthase: QJR73_03575.
(2) N6-(1,2-Dicarboxyethyl)-AMP => AMP. N6-(1,2-Dicarboxyethyl)-AMP <=> Fumarate + AMP (R01083, EC 4.3.2.2). Catalysed by adenylosuccinate lyase: purB (QJR73_03570).
(3) AMP <=> ADP. ATP + AMP <=> 2 ADP (R00127, EC 2.7.4.3). Catalysed by adenylate kinase: QJR73_02760.
(4) ADP <=> ATP. Reaction R00331. No gene is listed for this step.

[Reaction sequence 4 (genes listed for only part of it)]
(1) GMP => Guanosine. Reaction R01227. No gene is listed for this step.
(2) Guanosine <=> Guanine. Guanosine + Orthophosphate <=> Guanine + alpha-D-Ribose 1-phosphate (R02147, EC 2.4.2.1). Catalysed by purine-nucleoside phosphorylase: QJR73_07450; purine-nucleoside/S-methyl-5'-thioadenosine phosphorylase / adenosine deaminase: pgeF (QJR73_12130).
(3) Guanine => Xanthine. Guanine + H2O <=> Xanthine + Ammonia (R01676, EC 3.5.4.3). Catalysed by guanine deaminase: QJR73_02470.
(4) Xanthine => Urate. Xanthine + NAD+ + H2O <=> Urate + NADH + H+ (R02103, EC 1.17.1.4). Catalysed by xanthine dehydrogenase molybdenum-binding subunit: xdhA (QJR73_02475); xanthine dehydrogenase FAD-binding subunit: xdhB (QJR73_02480).

[Further reactions]
dUTP => dUMP. dUTP + H2O <=> dUMP + Diphosphate (R02100, EC 3.6.1.23). Catalysed by dUTP diphosphatase: QJR73_11265.
Adenosine => Inosine. Adenosine + H2O <=> Inosine + Ammonia (R01560, EC 3.5.4.4). Catalysed by adenosine deaminase: add (QJR73_07460); purine-nucleoside/S-methyl-5'-thioadenosine phosphorylase / adenosine deaminase: pgeF.
Inosine <=> Hypoxanthine. Inosine + Orthophosphate <=> Hypoxanthine + alpha-D-Ribose 1-phosphate (R01863, EC 2.4.2.1). Catalysed by purine-nucleoside phosphorylase: QJR73_07450; purine-nucleoside/S-methyl-5'-thioadenosine phosphorylase / adenosine deaminase: pgeF.
Hypoxanthine => Xanthine. Hypoxanthine + NAD+ + H2O <=> Xanthine + NADH + H+ (R01768, EC 1.17.1.4). Catalysed by xanthine dehydrogenase molybdenum-binding subunit: xdhA; xanthine dehydrogenase FAD-binding subunit: xdhB.
UMP <=> UDP. ATP + UMP <=> ADP + UDP (R00158, EC 2.7.4.22). Catalysed by uridylate kinase: pyrH (QJR73_05855).
Adenine <=> AMP. AMP + Diphosphate <=> Adenine + 5-Phospho-alpha-D-ribose 1-diphosphate (R00190, EC 2.4.2.7). Catalysed by adenine phosphoribosyltransferase: QJR73_09085.
Adenine => Hypoxanthine. Adenine + H2O <=> Hypoxanthine + Ammonia (R01244, EC 3.5.4.2). Catalysed by adenine deaminase: ade (QJR73_02490).
Hypoxanthine => IMP. IMP + Diphosphate <=> Hypoxanthine + 5-Phospho-alpha-D-ribose 1-diphosphate (R01132, EC 2.4.2.8). Catalysed by hypoxanthine phosphoribosyltransferase: hpt (QJR73_00165).
dGTP => Deoxyguanosine. dGTP + H2O <=> Deoxyguanosine + Triphosphate (R01856, EC 3.1.5.1). Catalysed by dGTPase: QJR73_05335.
Deoxyguanosine <=> Guanine. Deoxyguanosine + Orthophosphate <=> Guanine + 2-Deoxy-D-ribose 1-phosphate (R01969, EC 2.4.2.1). Catalysed by purine-nucleoside phosphorylase: QJR73_07450.
Guanine => GMP. GMP + Diphosphate <=> Guanine + 5-Phospho-alpha-D-ribose 1-diphosphate (R01229, EC 2.4.2.22, 2.4.2.8). Catalysed by hypoxanthine phosphoribosyltransferase: hpt; xanthine phosphoribosyltransferase: QJR73_12625.
dGMP <=> dGDP. ATP + dGMP <=> ADP + dGDP (R02090, EC 2.7.4.8). Catalysed by guanylate kinase: gmk.
Uracil => UMP. UMP + Diphosphate <=> Uracil + 5-Phospho-alpha-D-ribose 1-diphosphate (R00966, EC 2.4.2.9). Catalysed by uracil phosphoribosyltransferase: upp (QJR73_03645).
Uridine => UMP. ATP + Uridine <=> ADP + UMP (R00964, EC 2.7.1.48). Catalysed by uridine kinase: QJR73_07200.
Uridine => UMP. GTP + Uridine <=> GDP + UMP (R00968, EC 2.7.1.48). Catalysed by uridine kinase: QJR73_07200.
Uridine <=> Uracil. Uridine + Orthophosphate <=> Uracil + alpha-D-Ribose 1-phosphate (R01876, EC 2.4.2.3). Catalysed by uridine phosphorylase: udp (QJR73_07500).
Cytidine => CMP. ATP + Cytidine <=> ADP + CMP (R00513, EC 2.7.1.48). Catalysed by uridine kinase: QJR73_07200.
CMP <=> CDP. ATP + CMP <=> ADP + CDP (R00512, EC 2.7.4.25). Catalysed by CMP/dCMP kinase: cmk (QJR73_08065).
Cytidine => CMP. GTP + Cytidine <=> GDP + CMP (R00517, EC 2.7.1.48). Catalysed by uridine kinase: QJR73_07200.
Cytidine => Uridine. Cytidine + H2O <=> Uridine + Ammonia (R01878, EC 3.5.4.5). Catalysed by cytidine deaminase: cdd (QJR73_06570).
dCMP => dUMP. dCMP + H2O <=> dUMP + Ammonia (R01663, EC 3.5.4.12). Catalysed by dCMP deaminase: QJR73_08635.
dCMP <=> dCDP. ATP + dCMP <=> ADP + dCDP (R01665, EC 2.7.4.25). Catalysed by CMP/dCMP kinase: cmk.
Deoxycytidine => Deoxyuridine. Deoxycytidine + H2O <=> Deoxyuridine + Ammonia (R02485, EC 3.5.4.5). Catalysed by cytidine deaminase: cdd.
dTTP => dTMP. dTTP + H2O <=> dTMP + Diphosphate (R11323, EC 3.6.1.-). Catalysed by nucleoside triphosphate pyrophosphatase: QJR73_08190.
Adenosine <=> Adenine. Adenosine + Orthophosphate <=> Adenine + alpha-D-Ribose 1-phosphate (R01561, EC 2.4.2.1). Catalysed by purine-nucleoside phosphorylase: QJR73_07450; purine-nucleoside/S-methyl-5'-thioadenosine phosphorylase / adenosine deaminase: pgeF.
Xanthine => Xanthosine 5'-phosphate. Xanthosine 5'-phosphate + Diphosphate <=> Xanthine + 5-Phospho-alpha-D-ribose 1-diphosphate (R02142, EC 2.4.2.22, 2.4.2.8). Catalysed by hypoxanthine phosphoribosyltransferase: hpt; xanthine phosphoribosyltransferase: QJR73_12625.
Xanthosine <=> Xanthine. Xanthosine + Orthophosphate <=> Xanthine + alpha-D-Ribose 1-phosphate (R02297, EC 2.4.2.1). Catalysed by purine-nucleoside phosphorylase: QJR73_07450.
ATP => dATP. ATP + Formate <=> dATP + CO2 + H2O (R11634, EC 1.1.98.6). Catalysed by ribonucleoside-triphosphate reductase (formate): nrdD (QJR73_09785), nrdD (QJR73_11875).
GTP => dGTP. GTP + Formate <=> dGTP + CO2 + H2O (R11633, EC 1.1.98.6). Catalysed by ribonucleoside-triphosphate reductase (formate): nrdD.
UTP => UMP. UTP + H2O <=> UMP + Diphosphate (R00662, EC 3.6.1.-). Catalysed by nucleoside triphosphate pyrophosphatase: QJR73_08190.
UTP => dUTP. UTP + Formate <=> dUTP + CO2 + H2O (R11635, EC 1.1.98.6). Catalysed by ribonucleoside-triphosphate reductase (formate): nrdD.
CTP => CMP. CTP + H2O <=> CMP + Diphosphate (R00515, EC 3.6.1.-). Catalysed by nucleoside triphosphate pyrophosphatase: QJR73_08190.
CTP => dCTP. CTP + Formate <=> dCTP + CO2 + H2O (R11636, EC 1.1.98.6). Catalysed by ribonucleoside-triphosphate reductase (formate): nrdD.
XTP => Xanthosine 5'-phosphate. XTP + H2O <=> Xanthosine 5'-phosphate + Diphosphate (R02720, EC 3.6.1.66). Catalysed by XTP/dITP diphosphohydrolase: rdgB (QJR73_12640).
dITP => 2'-Deoxyinosine 5'-phosphate. dITP + H2O <=> 2'-Deoxyinosine 5'-phosphate + Diphosphate (R03531, EC 3.6.1.66). Catalysed by XTP/dITP diphosphohydrolase: rdgB.
Deoxyinosine <=> Hypoxanthine. Deoxyinosine + Orthophosphate <=> Hypoxanthine + 2-Deoxy-D-ribose 1-phosphate (R02748, EC 2.4.2.1). Catalysed by purine-nucleoside phosphorylase: QJR73_07450.
dAMP <=> dADP. ATP + dAMP <=> ADP + dADP (R01547, EC 2.7.4.3). Catalysed by adenylate kinase: QJR73_02760.
Deoxyadenosine => Deoxyinosine. Deoxyadenosine + H2O <=> Deoxyinosine + Ammonia (R02556, EC 3.5.4.4). Catalysed by adenosine deaminase: add.
Deoxyadenosine <=> Adenine. Deoxyadenosine + Orthophosphate <=> Adenine + 2-Deoxy-D-ribose 1-phosphate (R02557, EC 2.4.2.1). Catalysed by purine-nucleoside phosphorylase: QJR73_07450.

This pathway is Nucleotide metabolism - Lachnoanaerobaculum gingivalis.
KEGG pathway lgg01232
Class: Pathway map
